A KEGG organism pathway
Organism: Rickettsia rickettsii Hino (Prokaryotes > Bacteria > Alphaproteobacteria > Rickettsia)
Genes are placed on KEGG's reference pathway by orthology. The organism may not use every step.

Reactions
L-Leucine <=> 4-Methyl-2-oxopentanoate. L-Leucine + 2-Oxoglutarate <=> 4-Methyl-2-oxopentanoate + L-Glutamate (R01090, EC 2.6.1.42). Catalysed by branched-chain amino acid aminotransferase: RPJ_03310.
Enzyme N6-(dihydrolipoyl)lysine => Enzyme N6-(lipoyl)lysine. Enzyme N6-(dihydrolipoyl)lysine + NAD+ <=> Enzyme N6-(lipoyl)lysine + NADH + H+ (R07618, EC 1.8.1.4). Catalysed by dihydrolipoyl dehydrogenase: RPJ_04280, RPJ_06775.
Propanoyl-CoA => (S)-Methylmalonyl-CoA. ATP + Propanoyl-CoA + HCO3- <=> ADP + Orthophosphate + (S)-Methylmalonyl-CoA (R01859, EC 6.4.1.3). Catalysed by propionyl-CoA carboxylase alpha subunit: RPJ_05275; propionyl-CoA carboxylase beta subunit: RPJ_05280.
Acetoacetate <=> Acetoacetyl-CoA. Succinyl-CoA + Acetoacetate <=> Succinate + Acetoacetyl-CoA (R00410, EC 2.8.3.5). Catalysed by 3-oxoacid CoA-transferase subunit A: RPJ_05005; 3-oxoacid CoA-transferase subunit B: RPJ_05010.
L-Valine <=> 3-Methyl-2-oxobutanoic acid. L-Valine + 2-Oxoglutarate <=> 3-Methyl-2-oxobutanoic acid + L-Glutamate (R01214, EC 2.6.1.42). Catalysed by branched-chain amino acid aminotransferase: RPJ_03310.
L-Isoleucine <=> (S)-3-Methyl-2-oxopentanoic acid. L-Isoleucine + 2-Oxoglutarate <=> (S)-3-Methyl-2-oxopentanoic acid + L-Glutamate (R02199, EC 2.6.1.42). Catalysed by branched-chain amino acid aminotransferase: RPJ_03310.

The pathway described above: Valine, leucine and isoleucine degradation - Rickettsia rickettsii Hino
KEGG pathway rrn00280
Class: Metabolism > Amino acid metabolism
